One subsystem of Pseudomonas_aeruginosa_T52373_SEED_model (liaochen1988/Source_code_for_Pseudomonas_Metabolomics_Paper), a genome-scale metabolic model of Pseudomonas aeruginosa: 7 reactions and 8 genes.
The model file names no subsystems; reactions are grouped by the subsystem or pathway that their identifiers have in BiGG, VMH, KEGG or MetaCyc, so a group may be only a fragment of its pathway.

1. 4 aminobenzoate NADH oxygen oxidoreductase 1 hydroxylating decarboxylating, EC 1.14.13.27
   NADH + O2 + 2 H+ + ABEE <=> H2O + NAD + CO2 + p-Aminophenol  (cytosol_0)
   Genes: fig|287.6632.peg.892 or fig|287.6632.peg.2835

2. 4 aminobenzoate NADPH oxygen oxidoreductase 1 hydroxylating decarboxylating, EC 1.14.13.27
   NADPH + O2 + 2 H+ + ABEE <=> H2O + NADP + CO2 + p-Aminophenol  (cytosol_0)
   Genes: fig|287.6632.peg.2835 or fig|287.6632.peg.892

3. Acylamide aminohydrolase, EC 3.5.1.4
   H2O + Benzamide => NH3 + Benzoate  (cytosol_0)
   Genes: fig|287.6632.peg.1196 or fig|287.6632.peg.1629 or fig|287.6632.peg.1405

4. rxn03721, EC 3.1.8.1
   H2O + DNTP <=> H+ + PNP + DETP  (cytosol_0)
   Genes: fig|287.6632.peg.3890

5. rxn03837, EC 3.1.8.1
   H2O + Paraoxon <=> H+ + PNP + Diethylphosphoric acid  (cytosol_0)
   Genes: fig|287.6632.peg.3890

6. 4-Nitrophenyl phosphate phosphohydrolase, EC 3.1.3.1, 3.1.3.2, 3.1.3.41
   H2O + 4-Nitrophenyl phosphate => Phosphate + PNP  (cytosol_0)
   Genes: fig|287.6632.peg.1704

7. 4 hydroxybenzoate carboxy lyase phenol forming, EC 4.1.1.61
   H+ + 4-Hydroxybenzoate <=> CO2 + Phenol  (cytosol_0)
   Genes: fig|287.6632.peg.5280

Subsystem: Aminobenzoate degradation